One subsystem of Path2Models BMID000000140917, a genome-scale metabolic model of Thermococcus onnurineus (strain NA1): 3 reactions and 7 genes.
The model assigns no subsystems; reactions are grouped by the KEGG pathway of their KEGG reaction, so a group may be only a fragment of its pathway. Arrows are two-way because the pipeline did not curate directions.

1. 5,10-Methylenetetrahydrofolate:glycine hydroxymethyltransferase, EC 2.1.2.1
   (6R)-5,10-methylenetetrahydrofolate + H2O + glycine <=> L-serine + (6S)-5,6,7,8-tetrahydrofolate  (intracellular)
   Genes: glyA or gcvT or MetaCyc_GC7X_849_MONOMER

2. L-aspartate:ammonia ligase (AMP-forming), EC 6.3.1.1, 6.3.5.4
   H(+) + diphosphate(3-) + AMP + L-asparagine zwitterion <=> NH4(+) + ATP + L-aspartate(1-)  (intracellular)
   Genes: asnB or MetaCyc_GC7X_59_MONOMER or MetaCyc_GC7X_1115_MONOMER

3. L-Asparagine amidohydrolase, EC 3.5.1.1, 3.5.1.38, 3.5.5.4
   NH4(+) + L-aspartate(1-) <=> L-asparagine zwitterion + H2O  (intracellular)
   Genes: asnB or MetaCyc_GC7X_1433_MONOMER

Subsystem: Cyanoamino acid metabolism